Path2Models BMID000000140872: Valine, leucine and isoleucine biosynthesis
Organism: Lactobacillus fermentum (strain NBRC 3956 / LMG 18251)
20 reactions and 11 genes.
The model assigns no subsystems; reactions are grouped by the KEGG pathway of their KEGG reaction, so a group may be only a fragment of its pathway. Arrows are two-way because the pipeline did not curate directions.

- H2O + citraconate(2-) <=> D-erythro-3-methylmalate(2-) in the intracellular. R03898 (EC 4.2.1.35), encoded by LAF_0963 or LAF_0964.
- NADH(2-) + CO(2) + 2-oxobutanoate <=> D-erythro-3-methylmalate(2-) + NAD(+) in the intracellular. (2R,3S)-3-methylmalate:NAD+ oxidoreductase (EC 1.1.1.85, 1.1.1.n5), encoded by LAF_0965.
- H(+) + NADH(2-) + (2S)-2-isopropyl-3-oxosuccinate(2-) <=> NAD(+) + (2R,3S)-3-isopropylmalate(2-) in the intracellular. 3-Isopropylmalate:NAD+ oxidoreductase (EC 1.1.1.85), encoded by LAF_0965.
- (2R,3S)-3-isopropylmalate(2-) <=> 2-isopropylmaleate(2-) + H2O in the intracellular. 3-Isopropylmalate hydro-lyase (EC 4.2.1.33), encoded by LAF_0963 or LAF_0964 or MetaCyc_GJ2S_1008_MONOMER or MetaCyc_GJ2S_1009_MONOMER.
- (2S)-2-isopropylmalate(2-) <=> 2-isopropylmaleate(2-) + H2O in the intracellular. 2-Isopropylmalate hydro-lyase (EC 4.2.1.33), encoded by LAF_0963 or LAF_0964 or MetaCyc_GJ2S_1008_MONOMER or MetaCyc_GJ2S_1009_MONOMER.
- H(+) + NADH(2-) + NH4(+) + 4-methyl-2-oxopentanoate <=> L-leucine zwitterion + H2O + NAD(+) in the intracellular. L-leucine:NAD+ oxidoreductase (deaminating) (EC 1.4.1.9), encoded by LAF_0347 or LAF_0922.
- 4-methyl-2-oxopentanoate + L-glutamate <=> L-leucine zwitterion + 2-oxoglutarate in the intracellular. L-Leucine:2-oxoglutarate aminotransferase (EC 2.6.1.42, 2.6.1.6, 2.6.1.67), encoded by LAF_0347 or LAF_0922 or MetaCyc_GJ2S_367_MONOMER or MetaCyc_GJ2S_967_MONOMER.
- 3-methyl-2-oxobutanoate + L-glutamate <=> L-valine zwitterion + 2-oxoglutarate in the intracellular. L-Valine:2-oxoglutarate aminotransferase (EC 2.6.1.42, 2.6.1.6), encoded by LAF_0347 or LAF_0922 or MetaCyc_GJ2S_367_MONOMER or MetaCyc_GJ2S_967_MONOMER.
- 2-oxoglutarate + L-isoleucine zwitterion <=> (S)-3-methyl-2-oxovalerate + L-glutamate in the intracellular. L-Isoleucine:2-oxoglutarate aminotransferase (EC 2.6.1.42, 2.6.1.67), encoded by LAF_0347 or LAF_0922 or MetaCyc_GJ2S_367_MONOMER or MetaCyc_GJ2S_967_MONOMER.
- H2O + L-isoleucine zwitterion + NAD(+) <=> H(+) + NADH(2-) + NH4(+) + (S)-3-methyl-2-oxovalerate in the intracellular. L-Isoleucine:NAD+ oxidoreductase(deaminating) (EC 1.4.1.9), encoded by LAF_0347 or LAF_0922.
- H2O + (S)-3-methyl-2-oxovalerate <=> (2R,3R)-2,3-dihydroxy-3-methylpentanoate in the intracellular. (R)-2,3-Dihydroxy-3-methylpentanoate hydro-lyase (EC 4.2.1.9), no gene assigned.
- H(+) + NADH(2-) + NH4(+) + 3-methyl-2-oxobutanoate <=> L-valine zwitterion + H2O + NAD(+) in the intracellular. L-Valine:NAD+ oxidoreductase(deaminating) (EC 1.4.1.23, 1.4.1.9), encoded by LAF_0347 or LAF_0922.
- 3-methyl-2-oxobutanoate + L-alanine zwitterion <=> L-valine zwitterion + pyruvate in the intracellular. L-Valine:pyruvate aminotransferase (EC 2.6.1.66), encoded by LAF_0347 or LAF_0922.
- H(+) + 2-oxobutanoate + pyruvate <=> (S)-2-hydroxy-2-ethyl-3-oxobutanoate + CO(2) in the intracellular. pyruvate:2-oxobutanoate acetaldehydetransferase (decarboxylating) (EC 2.2.1.6, 4.1.3.18), encoded by LAF_1022 or MetaCyc_GJ2S_1068_MONOMER.
- H(+) + 2 pyruvate <=> CO(2) + 2-acetyllactate in the intracellular. pyruvate:pyruvate acetaldehydetransferase (decarboxylating) (EC 2.2.1.6, 4.1.3.18), encoded by LAF_1022 or MetaCyc_GJ2S_1068_MONOMER.
- H(+) + (2S)-2-isopropyl-3-oxosuccinate(2-) <=> CO(2) + 4-methyl-2-oxopentanoate in the intracellular. R01652 (EC 1.1.1.85), encoded by LAF_0965.
- NH4(+) + 2-oxobutanoate <=> L-threonine zwitterion in the intracellular. L-threonine ammonia-lyase (2-oxobutanoate-forming) (EC 4.3.1.19), no gene assigned.
- H2O + citraconate(2-) <=> D-citramalate(2-) in the intracellular. (R)-2-Methylmalate hydro-lyase (EC 4.2.1.35), encoded by LAF_0963 or LAF_0964.
- 2,3-dihydroxy-3-methylbutanoate <=> H2O + 3-methyl-2-oxobutanoate in the intracellular. 2,3-Dihydroxy-3-methylbutanoate hydro-lyase (EC 4.2.1.9), no gene assigned.
- H2O + acetyl-CoA(4-) + 3-methyl-2-oxobutanoate <=> H(+) + CoA + (2S)-2-isopropylmalate(2-) in the intracellular. acetyl-CoA:3-methyl-2-oxobutanoate C-acetyltransferase (thioester-hydrolysing, carboxymethyl-forming) (EC 2.3.3.13, 4.1.3.12), no gene assigned.